L-arginine degradation VI (arginase 2 pathway) in an organism or community that the file does not name
Subsystem of SRR22360818_bin.16 (ParkinsonLab/Chicken_microbiome), a genome-scale metabolic model of an organism or community that the file does not name. It holds 5 reactions and 1 gene.

1. trans-4-Hydroxy-L-proline:NAD+ 5-oxidoreductase, EC 1.5.1.2
   NAD + trans-4-Hydroxy-L-proline -> 2 H+ + NADH + 3-Hydroxy-L-1-pyrroline-5-carboxylate  (cytosol)
   Genes: k141_15804_19059_19841
   KEGG R03291; MetaNetX MNXR100698

2. trans-4-Hydroxy-L-proline:NADP+ 5-oxidoreductase, EC 1.5.1.2
   NADP + trans-4-Hydroxy-L-proline -> 2 H+ + NADPH + 3-Hydroxy-L-1-pyrroline-5-carboxylate  (cytosol)
   Genes: k141_15804_19059_19841
   KEGG R03293; MetaNetX MNXR100699

3. L-Proline:NAD+ 5-oxidoreductase, EC 1.5.1.2
   2 H+ + NADH + 1-Pyrroline-5-carboxylate -> NAD + L-Proline  (cytosol)
   Genes: k141_15804_19059_19841
   KEGG R01248; MetaNetX MNXR102303

4. proline oxidase, EC 1.5.1.2
   L-Proline + Ubiquinone-8 -> H+ + 1-Pyrroline-5-carboxylate + Ubiquinol-8  (cytosol)
   Genes: k141_15804_19059_19841

5. L-Proline:NADP+ 5-oxidoreductase, EC 1.5.1.2
   2 H+ + NADPH + 1-Pyrroline-5-carboxylate -> NADP + L-Proline  (cytosol)
   Genes: k141_15804_19059_19841
   KEGG R01251; MetaNetX MNXR102302